NbombycisCQ1 (maureencarey/paradigm): Sterol Metabolism
Organism: an organism or community that the file does not name
7 reactions and 2 genes.
The model file names no subsystems; reactions are grouped by the subsystem or pathway that their identifiers have in BiGG, VMH, KEGG or MetaCyc, so a group may be only a fragment of its pathway.

1. Acyl CoAepisterol acyltransferase  yeast specific (EPISTAT_SC)
   0.01 Episterol + 0.655 Hexadecenoyl-CoA (n-C16:1CoA) + 0.01 Hexacosanoyl CoA n C260CoA + 0.27 Octadecenoyl-CoA (n-C18:1CoA) + 0.02 Palmitoyl-CoA (n-C16:0CoA) + 0.03 Stearoyl-CoA (n-C18:0CoA) + 0.015 Tetradecanoyl-CoA (n-C14:0CoA) → Coenzyme A + 0.01 Episterol ester yeast specific  (cytosol)
   Genes: NBO_3g0019-t26_1-p1

2. C 22 sterol desaturase  NAD (C22STDSx)
   Ergosta 5 7 24 28 trienol + H+ + Nicotinamide adenine dinucleotide - reduced + O2 → Ergosta 5 7 22 24 28 tetraen 3beta ol + 2 H2O + Nicotinamide adenine dinucleotide  (cytosol)
   Genes: NBO_27g0021-t26_1-p1

3. Cytochrome P450 lanosterol 14 alpha demethylase  NAD (LNS14DMx)
   2 H+ + Lanosterol + 3 Nicotinamide adenine dinucleotide - reduced + 3 O2 → 4 4 dimethylcholesta 8 14 24 trienol + Formate + 4 H2O + 3 Nicotinamide adenine dinucleotide  (cytosol)
   Genes: NBO_27g0021-t26_1-p1

4. Acyl CoAzymosterol acyltransferase  yeast specific (ZYMSTAT_SC)
   0.655 Hexadecenoyl-CoA (n-C16:1CoA) + 0.01 Hexacosanoyl CoA n C260CoA + 0.27 Octadecenoyl-CoA (n-C18:1CoA) + 0.02 Palmitoyl-CoA (n-C16:0CoA) + 0.03 Stearoyl-CoA (n-C18:0CoA) + 0.015 Tetradecanoyl-CoA (n-C14:0CoA) + 0.01 Zymosterol → Coenzyme A + 0.01 Zymosterol ester yeast specific  (cytosol)
   Genes: NBO_3g0019-t26_1-p1

5. Acyl CoAergosterol acyltransferase  yeast specific (ERGSTAT_SC)
   0.01 Ergosterol + 0.655 Hexadecenoyl-CoA (n-C16:1CoA) + 0.01 Hexacosanoyl CoA n C260CoA + 0.27 Octadecenoyl-CoA (n-C18:1CoA) + 0.02 Palmitoyl-CoA (n-C16:0CoA) + 0.03 Stearoyl-CoA (n-C18:0CoA) + 0.015 Tetradecanoyl-CoA (n-C14:0CoA) → Coenzyme A + 0.01 Ergosterol ester yeast specific  (cytosol)
   Genes: NBO_3g0019-t26_1-p1

6. Acyl CoAfecosterol acyltransferase  yeast specific (FECOSTAT_SC)
   0.01 Fecosterol + 0.655 Hexadecenoyl-CoA (n-C16:1CoA) + 0.01 Hexacosanoyl CoA n C260CoA + 0.27 Octadecenoyl-CoA (n-C18:1CoA) + 0.02 Palmitoyl-CoA (n-C16:0CoA) + 0.03 Stearoyl-CoA (n-C18:0CoA) + 0.015 Tetradecanoyl-CoA (n-C14:0CoA) → Coenzyme A + 0.01 Fecosterol ester yeast specific  (cytosol)
   Genes: NBO_3g0019-t26_1-p1

7. Acyl CoAlanosterol acyltransferase  yeast specific (LANOSTAT_SC)
   0.655 Hexadecenoyl-CoA (n-C16:1CoA) + 0.01 Hexacosanoyl CoA n C260CoA + 0.01 Lanosterol + 0.27 Octadecenoyl-CoA (n-C18:1CoA) + 0.02 Palmitoyl-CoA (n-C16:0CoA) + 0.03 Stearoyl-CoA (n-C18:0CoA) + 0.015 Tetradecanoyl-CoA (n-C14:0CoA) → Coenzyme A + 0.01 Lanosterol ester yeast specific  (cytosol)
   Genes: NBO_3g0019-t26_1-p1